Cardiolipin Biosynthesis CL(i-13:0/a-21:0/18:2(9Z,11Z)/i-20:0) (SMP0056248, PW057166)

Organism: Homo sapiens
Category: Disease

Summary:
Cardiolipin (CL) is an important component of the inner mitochondrial membrane where it constitutes about 20% of the total lipid composition. It is essential for the optimal function of numerous enzymes that are involved in mitochondrial energy metabolism. (Wikipedia) Cardiolipin biosynthesis occurs mainly in the mitochondria, but there also exists an alternative synthesis route for CDP-diacylglycerol that takes place in the endoplasmic reticulum. This second route may supplement this pathway. All membrane-localized enzymes are coloured dark green in the image. First, dihydroxyacetone phosphate (or glycerone phosphate) from glycolysis is used by the cytosolic enzyme glycerol-3-phosphate dehydrogenase [NAD(+)] to synthesize sn-glycerol 3-phosphate. Second, the mitochondrial outer membrane enzyme glycerol-3-phosphate acyltransferase esterifies an acyl-group to the sn-1 position of sn-glycerol 3-phosphate to form 1-acyl-sn-glycerol 3-phosphate (lysophosphatidic acid or LPA). Third, the enzyme 1-acyl-sn-glycerol-3-phosphate acyltransferase converts LPA into phosphatidic acid (PA or 1,2-diacyl-sn-glycerol 3-phosphate) by esterifying an acyl-group to the sn-2 position of the glycerol backbone. PA is then transferred to the inner mitochondrial membrane to continue cardiolipin synthesis. Fourth, magnesium-dependent phosphatidate cytidylyltransferase catalyzes the conversion of PA into CDP-diacylglycerol. Fifth, CDP-diacylglycerol--glycerol-3-phosphate 3-phosphatidyltransferase synthesizes phosphatidylglycerophosphate (PGP). Sixth, phosphatidylglycerophosphatase and protein-tyrosine phosphatase dephosphorylates PGP to form phosphatidylglycerol (PG). Last, cardiolipin synthase catalyzes the synthesis of cardiolipin by transferring a phosphatidyl group from a second CDP-diacylglycerol to PG. It requires a divalent metal cation cofactor. Newly synthesized cardiolipins undergo remodeling, a process carried out by the enzyme tafazzin. A mutated tafazzin gene disrupts this post-synthetic remodeling and causes Barth syndrome (BTHS), an X-linked human disease (PMID: 16973164). BTHS patients seem to lack acyl specificity and consequently, many potential cardiolipin species can exist (PMID: 16226238).

Reactions and transport:
1. NADH + Dihydroxyacetone phosphate + Hydrogen Ion => NAD + Glycerol 3-phosphate; catalyst: Glycerol-3-phosphate dehydrogenase [NAD(+)], cytoplasmic (GPD1)
2. Isotridecanoyl-CoA + Glycerol 3-phosphate => Coenzyme A + LPA(i-13:0/0:0); catalyst: Glycerol-3-phosphate acyltransferase 1, mitochondrial (GPAM)
3. LPA(i-13:0/0:0) + Anteisoheneicosanoyl-CoA => Coenzyme A + PA(i-13:0/a-21:0); catalyst: 1-acyl-sn-glycerol-3-phosphate acyltransferase epsilon (AGPAT5)
4. Cytidine triphosphate + PA(i-13:0/a-21:0) => Pyrophosphate + CDP-DG(i-13:0/a-21:0); catalyst: Phosphatidate cytidylyltransferase 2 (CDS2); EC 2.7.7.41
5. CDP-DG(i-13:0/a-21:0) + Glycerol 3-phosphate => Cytidine monophosphate + PGP(i-13:0/a-21:0); catalyst: CDP-diacylglycerol--glycerol-3-phosphate 3-phosphatidyltransferase, mitochondrial (PGS1); EC 2.7.8.5
6. PGP(i-13:0/a-21:0) + Water => PG(i-13:0/a-21:0) + Phosphate; catalyst: Phosphatidylglycerophosphatase and protein-tyrosine phosphatase 1 (PTPMT1)
7. PG(i-13:0/a-21:0) + CDP-DG(18:2(9Z,11Z)/i-20:0) => Cytidine monophosphate + CL(i-13:0/a-21:0/18:2(9Z,11Z)/i-20:0); catalyst: Cardiolipin synthase (CRLS1)

Linked pathways:
Glycolysis via Dihydroxyacetone phosphate

Proteins:
Phosphatidate cytidylyltransferase 2 (CDS2, O95674); Cardiolipin synthase (CRLS1, Q9UJA2); CDP-diacylglycerol--glycerol-3-phosphate 3-phosphatidyltransferase, mitochondrial (PGS1, Q32NB8); Glycerol-3-phosphate acyltransferase 1, mitochondrial (GPAM, Q9HCL2); Glycerol-3-phosphate dehydrogenase [NAD(+)], cytoplasmic (GPD1, P21695); Phosphatidylglycerophosphatase and protein-tyrosine phosphatase 1 (PTPMT1, Q8WUK0); 1-acyl-sn-glycerol-3-phosphate acyltransferase epsilon (AGPAT5, Q9NUQ2)

Metabolites:
Anteisoheneicosanoyl-CoA; CDP-DG(18:2(9Z,11Z)/i-20:0); CDP-DG(i-13:0/a-21:0); CL(i-13:0/a-21:0/18:2(9Z,11Z)/i-20:0); Coenzyme A; Cytidine monophosphate; Cytidine triphosphate; Dihydroxyacetone phosphate; Glycerol 3-phosphate; Hydrogen Ion; Isotridecanoyl-CoA; LPA(i-13:0/0:0); NAD; NADH; PA(i-13:0/a-21:0); PG(i-13:0/a-21:0); PGP(i-13:0/a-21:0); Phosphate; Pyrophosphate; Water

References:
PMID 16678169, PMID 21173190, PMID 22409430, PMID 18238778, PMID 16460752, PMID 24549054, PMID 7772607, PMID 14702039, PMID 17974005